One subsystem of PnecC-FNE-F8 (celawson87/reverseEcology), a genome-scale metabolic model of an organism or community that the file does not name: 10 reactions and 10 genes.
The model file names no subsystems; reactions are grouped by the subsystem or pathway that their identifiers have in BiGG, VMH, KEGG or MetaCyc, so a group may be only a fragment of its pathway.

1. L-aspartate oxidase, EC 1.4.3.16
   O2 + L-Aspartate → H2O2 + H+ + Iminoaspartate  (cytosol)
   Genes: PnecC-FNE-F8_CDS_3209

2. quinolinate synthase, EC 2.5.1.72
   Glycerone-phosphate + Iminoaspartate → 2 H2O + Phosphate + H+ + Quinolinate  (cytosol)
   Genes: PnecC-FNE-F8_CDS_3211

3. Nicotinate-nucleotide:pyrophosphate phosphoribosyltransferase, EC 2.4.2.19
   2 H+ + PRPP + Quinolinate → CO2 + PPi + Nicotinate ribonucleotide  (cytosol)
   Genes: PnecC-FNE-F8_CDS_3210

4. ATP:nicotinamide-nucleotide adenylyltransferase, EC 2.7.7.1, 2.7.7.18
   ATP + Nicotinate ribonucleotide ⇌ PPi + Deamido-NAD  (cytosol)
   Genes: PnecC-FNE-F8_CDS_3608

5. Deamino-NAD+:ammonia ligase (AMP-forming), EC 6.3.1.5, 6.3.5.1
   ATP + NH3 + Deamido-NAD → NAD + PPi + AMP  (cytosol)
   Genes: PnecC-FNE-F8_CDS_3691

6. Deamido-NAD+:L-glutamine amido-ligase (AMP-forming), EC 6.3.5.1
   H2O + ATP + L-Glutamine + Deamido-NAD → NAD + PPi + AMP + L-Glutamate  (cytosol)
   Genes: PnecC-FNE-F8_CDS_3691

7. Nicotinate D-ribonucleotide phosphohydrolase, EC 3.1.3.5
   H2O + Nicotinate ribonucleotide → Phosphate + H+ + Nicotinate D-ribonucleoside  (cytosol)
   Genes: PnecC-FNE-F8_CDS_4095

8. Nicotinamide ribonucleotide phosphohydrolase, EC 3.1.3.5
   H2O + Nicotinamide ribonucleotide → Phosphate + H+ + N-Ribosylnicotinamide  (cytosol)
   Genes: PnecC-FNE-F8_CDS_4095

9. NADPH:NAD+ oxidoreductase (B-specific), EC 1.6.1.1, 1.6.1.2, 1.6.1.3
   NAD + NADPH ⇌ NADH + NADP  (cytosol)
   Genes: (PnecC-FNE-F8_CDS_4635 or PnecC-FNE-F8_CDS_4636) or PnecC-FNE-F8_CDS_4637

10. ATP:NAD+ 2'-phosphotransferase, EC 2.7.1.23
   ATP + NAD ⇌ NADP + ADP  (cytosol)
   Genes: PnecC-FNE-F8_CDS_4610

Subsystem: Nicotinate and nicotinamide metabolism